blankName (saracardoso/Metabolic_Models): Phenylalanine, tyrosine and tryptophan biosynthesis
Organism: Homo sapiens
106 reactions and 109 genes.

- O2 + phenylalanine + tetrahydrobiopterin → dihydrobiopterin + H2O + tyrosine in the cytosol. MAR03940 (EC 1.14.16.1), encoded by PAH. PMID 3298976, 4074362. Closed in the default model.
- O2 + tetrahydrobiopterin + tyrosine → dihydrobiopterin + H2O + L-dopa in the cytosol. MAR06728 (EC 1.14.16.2), encoded by TH. Closed in the default model.
- L-dopa + SAM → 3-O-methyldopa + H+ + SAH in the cytosol. MAR06730 (EC 2.1.1.6), encoded by COMT or LRRC51 or TOMT. PMID 12075857. Closed in the default model.
- H+ + L-dopa → CO2 + dopamine in the cytosol. MAR06731 (EC 4.1.1.28), encoded by DDC.
- H2O + salsolinol ⇌ acetaldehyde + dopamine in the cytosol. MAR06734, no gene assigned. PMID 8891913, 10556560, 8891913, 10556560, 8891913, 10556560.
- 3-methoxytyramine + acetaldehyde → H2O + N-methylsalsolinol in the cytosol. MAR06765, no gene assigned. PMID 8891913, 10556560, 8891913, 8891913, 10556560, 10556560. Closed in the default model.
- H2O + salsolinol-1-carboxylate ⇌ dopamine + pyruvate in the cytosol. MAR06738, no gene assigned. PMID 10556560, 10556560, 8891914, 8891914, 8891914, 10556560.
- ascorbate + dopamine + O2 → dehydroascorbic acid + H2O + noradrenaline in the cytosol. MAR06741 (EC 1.14.17.1), encoded by DBH.
- 4,6,7-trihydroxy-1,2,3,4-tetrahydroisoquinoline + H2O ⇌ formaldehyde + noradrenaline in the cytosol. MAR06742, no gene assigned. PMID 8891913.
- noradrenaline + SAM → adrenaline + H+ + SAH in the cytosol. MAR06743 (EC 2.1.1.28), encoded by PNMT.
- adrenaline + H2O + O2 → 3,4-dihydroxymandelaldehyde + H2O2 + methylamine in the cytosol. MAR06745 (EC 1.4.3.4), encoded by MAOB or MAOA.
- 3,4-dihydroxymandelaldehyde + H2O + NAD+ → 3,4-dihydroxymandelate + 2 H+ + NADH in the cytosol. MAR06753 (EC 1.2.1.5), encoded by ALDH3B1 or ALDH3A1 or ALDH3B2 or ALDH1A3. PMID 10424772, 11958479, 3466164.
- 3,4-dihydroxymandelate + SAM → H+ + SAH + vanillylmandelate in the cytosol. MAR06755 (EC 2.1.1.6), encoded by COMT or LRRC51 or TOMT. Closed in the default model.
- 3,4-dihydroxymandelaldehyde + H2O + NADP+ → 3,4-dihydroxymandelate + 2 H+ + NADPH in the cytosol. MAR06754 (EC 1.2.1.5), encoded by ALDH3B1 or ALDH3A1 or ALDH3B2 or ALDH1A3. PMID 11790142, 12604221. Closed in the default model.
- 3,4-dihydroxymandelaldehyde + H+ + NADH ⇌ 3,4-dihydroxyphenylethyleneglycol + NAD+ in the cytosol. MAR06756 (EC 1.1.1.1), encoded by ADHFE1 or ADH6 or ADH1A or ADH7 or ADH1B or ADH5 or ADH4 or ADH1C.
- adrenaline + SAM → H+ + L-metanephrine + SAH in the cytosol. MAR06746 (EC 2.1.1.6), encoded by COMT or LRRC51 or TOMT.
- H2O + L-metanephrine + O2 → 3-methoxy-4-hydroxyphenylglycolaldehyde + H2O2 + methylamine in the cytosol. MAR06747 (EC 1.4.3.4), encoded by MAOB or MAOA. Closed in the default model.
- 3-methoxy-4-hydroxyphenylglycolaldehyde + H2O + NAD+ → 2 H+ + NADH + vanillylmandelate in the cytosol. MAR06748 (EC 1.2.1.5), encoded by ALDH3B1 or ALDH3A1 or ALDH3B2 or ALDH1A3. PMID 17379813, 18621017.
- 3-methoxy-4-hydroxyphenylglycolaldehyde + H2O + NADP+ → 2 H+ + NADPH + vanillylmandelate in the cytosol. MAR06749 (EC 1.2.1.5), encoded by ALDH3B1 or ALDH3A1 or ALDH3B2 or ALDH1A3. PMID 17379813, 18621017. Closed in the default model.
- noradrenaline + SAM → H+ + normetanephrine + SAH in the cytosol. MAR06750 (EC 2.1.1.6), encoded by COMT or LRRC51 or TOMT.
- H2O + normetanephrine + O2 → 3-methoxy-4-hydroxyphenylglycolaldehyde + H+ + H2O2 + NH3 in the cytosol. MAR06751 (EC 1.4.3.4), encoded by MAOB or MAOA.
- H2O + noradrenaline + O2 → 3,4-dihydroxymandelaldehyde + H+ + H2O2 + NH3 in the cytosol. MAR06752 (EC 1.4.3.4), encoded by MAOB or MAOA.
- dopamine + H2O + O2 → 3,4-dihydroxyphenylacetaldehyde + H+ + H2O2 + NH3 in the cytosol. MAR06758 (EC 1.4.3.4, 1.4.3.6, 1.4.3.21, 1.4.3.22), encoded by AOC1 or MAOB or AOC3 or AOC2 or MAOA.
- 3,4-dihydroxyphenylacetaldehyde + H2O + NAD+ → 3,4-dihydroxyphenylacetate + 2 H+ + NADH in the cytosol. MAR06760 (EC 1.2.1.5), encoded by ALDH3B1 or ALDH3A1 or ALDH3B2 or ALDH1A3. Closed in the default model.
- 3,4-dihydroxyphenylacetate + SAM → H+ + homovanillate + SAH in the cytosol. MAR06762 (EC 2.1.1.6), encoded by COMT or LRRC51 or TOMT.
- 3,4-dihydroxyphenylacetaldehyde + H2O + NADP+ → 3,4-dihydroxyphenylacetate + 2 H+ + NADPH in the cytosol. MAR06761 (EC 1.2.1.5), encoded by ALDH3B1 or ALDH3A1 or ALDH3B2 or ALDH1A3.
- dopamine + SAM → 3-methoxytyramine + H+ + SAH in the cytosol. MAR06763 (EC 2.1.1.6), encoded by COMT or LRRC51 or TOMT.
- 3-methoxytyramine + H2O + O2 → 3-methoxy-4-hydroxyphenylacetaldehyde + H+ + H2O2 + NH3 in the cytosol. MAR06764 (EC 1.4.3.4), encoded by MAOB or MAOA. Closed in the default model.
- 3-methoxy-4-hydroxyphenylacetaldehyde + H2O + NAD+ → 2 H+ + homovanillate + NADH in the cytosol. MAR06766 (EC 1.2.1.5), encoded by ALDH3B1 or ALDH3A1 or ALDH3B2 or ALDH1A3. PMID 17379813, 18621017. Closed in the default model.
- 3-methoxy-4-hydroxyphenylacetaldehyde + H2O + NADP+ → 2 H+ + homovanillate + NADPH in the cytosol. MAR06767 (EC 1.2.1.5), encoded by ALDH3B1 or ALDH3A1 or ALDH3B2 or ALDH1A3. PMID 1898068. Closed in the default model.
- dopamine + H2O2 → dopamine-O-quinone + 2 H2O in the cytosol. MAR06808 (EC 1.11.1.7), encoded by PRDX6 or EPX or PXDN or PXDNL or LPO. PMID 9164836. Closed in the default model.
- 5-S-glutathionyl-dopamine ⇌ dopamine-O-quinone + GSH in the cytosol. MAR06811 (EC 2.5.1.18), encoded by MGST1 or GSTO2 or GSTP1 or MGST2 or GSTT2 or GSTZ1 or GSTT2B or GSTM1 or GSTM5 or GSTM3 or MGST3 or GSTO1 or HPGDS or GSTM4 or GSTA4 or GSTA3 or GSTA5 or GSTK1 or GSTM2 or GSTA1 or GSTA2. PMID 9164836, 10903891.
- dopamine-O-quinone + H2O2 → dopaminochrome + H+ + 2 H2O in the cytosol. MAR06813 (EC 1.11.1.7, 1.11.1.8, 1.11.2.2), encoded by MPO or TPO or PRDX6 or EPX or LPO. Closed in the default model.
- dopaminochrome + H+ + NADPH ⇌ leukoaminochrome + NADP+ in the cytosol. MAR06817 (EC 1.6.5.5), encoded by CRYZ. PMID 9164836.
- 5-S-glutathionyl-L-dopa ⇌ GSH + L-dopaquinone in the cytosol. MAR06883 (EC 2.5.1.18), encoded by MGST1 or GSTO2 or GSTP1 or MGST2 or GSTT2 or GSTZ1 or GSTT2B or GSTM1 or GSTM5 or GSTM3 or MGST3 or GSTO1 or HPGDS or GSTM4 or GSTA4 or GSTA3 or GSTA5 or GSTK1 or GSTM2 or GSTA1 or GSTA2. PMID 10903891, 10903891, 10903891, 10903891.
- 2-carboxy-2,3-dihydro-5,6-dihydroxyindole + L-dopaquinone → L-dopa + L-dopachrome in the cytosol. MAR06876, no gene assigned. PMID 11744399. Closed in the default model.
- L-dopachrome → 5,6-dihydroxyindole-2-carboxylate in the cytosol. MAR06888 (EC 5.3.3.12), encoded by DCT. Closed in the default model.
- 2 H+ + O2 + tyrosine → H2O + L-dopa in the cytosol. MAR06729 (EC 1.14.18.1), encoded by TYR.
- AKG + tyrosine → 4-hydroxyphenylpyruvate + glutamate in the cytosol. MAR06768 (EC 2.6.1.1, 2.6.1.5, 2.6.1.57), encoded by GOT1 or GOT2 or TAT. PMID 15865, 3207426, 4396841, 7719646, 7999802.
- 4-hydroxyphenylpyruvate + O2 → CO2 + homogentisate in the cytosol. MAR06772 (EC 1.13.11.27), encoded by HPD. PMID 2014797, 3037254, 4627454.
- homogentisate + O2 → 4-maleylacetoacetate + H+ in the cytosol. MAR06774 (EC 1.13.11.5), encoded by HGD. PMID 7705358, 9244427.
- 4-maleylacetoacetate → fumarylacetoacetate in the cytosol. MAR06776 (EC 5.2.1.2), encoded by GSTZ1. Closed in the default model.
- fumarylacetoacetate + H2O → acetoacetate + fumarate + H+ in the cytosol. MAR06778 (EC 3.7.1.2), encoded by FAH. PMID 8364576. Closed in the default model.
- 4-hydroxyphenylpyruvate + H+ + NADH → 4-hydroxyphenyllactate + NAD+ in the cytosol. MAR06782 (EC 1.1.1.222, 1.1.1.237), no gene assigned.
- 4-hydroxyphenyllactate → 4-coumarate + H2O in the cytosol. MAR06783, no gene assigned.
- 4-coumarate + ATP + CoA → 4-coumaroyl-CoA + AMP + PPi in the cytosol. MAR06784 (EC 6.2.1.12), no gene assigned.
- 4-coumaroyl-CoA + CoA + H2O + NAD+ → 4-hydroxybenzoyl-CoA + acetyl-CoA + H+ + NADH in the cytosol. MAR06785, no gene assigned.
- 4-hydroxybenzoyl-CoA + H2O → 4-hydroxybenzoate + CoA + H+ in the cytosol. MAR06786 (EC 3.1.2.23), no gene assigned.
- 4-hydroxy-2-quinolinecarboxylic acid + glutamate + H2O ⇌ AKG + kynurenine in the cytosol. MAR04222 (EC 2.6.1.7), encoded by AADAT or KYAT3 or KYAT1. PMID 10756023, 10756023.
- 3-hydroxy-L-kynurenine + AKG → 4-(2-amino-3-hydroxyphenyl)-2,4-dioxobutanoate + glutamate in the cytosol. MAR04244 (EC 2.6.1.7), encoded by AADAT or KYAT3 or KYAT1. PMID 1017797. Closed in the default model.
- 4-(2-amino-3-hydroxyphenyl)-2,4-dioxobutanoate → H2O + xanthurenate in the cytosol. MAR04245, no gene assigned. PMID 18124509, 6027578. Closed in the default model.
- 3-hydroxy-L-kynurenine + AKG ⇌ glutamate + H2O + xanthurenate in the cytosol. MAR04246 (EC 2.6.1.7), encoded by AADAT or KYAT3 or KYAT1. PMID 10559215, 8908429.
- AKG + phenylalanine ⇌ glutamate + phenylpyruvate in the cytosol. MAR06725 (EC 2.6.1.1, 2.6.1.5, 2.6.1.57), encoded by GOT1 or GOT2 or TAT.
- O2 + phenylpyruvate → 2-hydroxyphenylacetate + CO2 in the cytosol. MAR06726 (EC 1.13.11.27), encoded by HPD.
- H2O + kynurenine → alanine + anthranilate + H+ in the cytosol. MAR04224 (EC 3.7.1.3), encoded by KYNU. PMID 12850267, 2243296, 2732805, 377059, 501446, 6027578, 6466295. Closed in the default model.
- 2 H+ + kynurenine + UDP-glucuronate → 3-hydroxykynurenine-O-beta-D-glucoside + UDP in the cytosol. MAR06720, no gene assigned.
- 3-hydroxykynurenine-O-beta-D-glucoside + NADH → 4-(2-amino-3-hydroxyphenyl)-4-oxobutanoic acid-O-glucoside + NAD+ + NH3 in the cytosol. MAR06721 (EC 3.5.4.-), no gene assigned. PMID 10409626.
- H2O + O2 + tyrosine → 4-hydroxyphenylpyruvate + H+ + H2O2 + NH3 in the cytosol. MAR06770 (EC 1.4.3.2), encoded by IL4I1. PMID 15865, 3207426, 4396841, 7719646, 7999802. Closed in the default model.
- H+ + tyrosine → CO2 + tyramine in the cytosol. MAR06787 (EC 4.1.1.28), encoded by DDC.
- H2O + O2 + tyramine → 4-hydroxyphenylacetaldehyde + H+ + H2O2 + NH3 in the cytosol. MAR06789 (EC 1.4.3.4, 1.4.3.21), encoded by AOC1 or MAOB or AOC3 or AOC2 or MAOA.
- 4-hydroxyphenylacetaldehyde + H2O + NAD+ → 4-hydroxyphenylacetate + 2 H+ + NADH in the cytosol. MAR06790 (EC 1.2.1.5), encoded by ALDH3B1 or ALDH3A1 or ALDH3B2 or ALDH1A3. Closed in the default model.
- 4-hydroxyphenylacetaldehyde + H2O + NADP+ → 4-hydroxyphenylacetate + 2 H+ + NADPH in the cytosol. MAR06791 (EC 1.2.1.5), encoded by ALDH3B1 or ALDH3A1 or ALDH3B2 or ALDH1A3.
- O2 + tyrosine → H2O + L-dopaquinone in the cytosol. MAR06874 (EC 1.14.18.1), encoded by TYR. Closed in the default model.
- O2 + tryptophan → L-formylkynurenine in the cytosol. MAR04214 (EC 1.13.11.11, 1.13.11.52), encoded by IDO1 or TDO2 or IDO2. PMID 10564724, 446865, 7514170.
- H2O + L-formylkynurenine → formate + H+ + kynurenine in the cytosol. MAR04216 (EC 3.5.1.49, 3.5.1.9), encoded by AFMID.
- H2O + L-formylkynurenine → alanine + formylanthranilate + H+ in the cytosol. MAR04218 (EC 3.7.1.3), encoded by KYNU. PMID 11354681, 162555, 17334708, 1772066.
- formylanthranilate + H2O → anthranilate + formate + H+ in the cytosol. MAR04219 (EC 3.5.1.9), encoded by AFMID. PMID 4140137, 4190298.
- 3-hydroxy-L-kynurenine + H2O + NADP+ → H+ + kynurenine + NADPH + O2 in the cytosol. MAR04220 (EC 1.14.13.9), encoded by KMO. Closed in the default model.
- 3-hydroxy-L-kynurenine + H2O → 3-hydroxyanthranilate + alanine in the cytosol. MAR04225 (EC 3.7.1.3), encoded by KYNU.
- 2-amino-3-carboxymuconate semialdehyde + H+ → 2-aminomuconate semialdehyde + CO2 in the cytosol. MAR04231 (EC 4.1.1.45), encoded by ACMSD. PMID 12140278.
- 2-aminomuconate semialdehyde ⇌ H+ + H2O + picolinic acid in the cytosol. MAR04232, no gene assigned. PMID 9291104.
- 2-aminomuconate semialdehyde + H2O + NAD+ → 2-aminomuconate + 2 H+ + NADH in the cytosol. MAR04233 (EC 1.2.1.32), no gene assigned. Closed in the default model.
- 2-aminomuconate + H2O + NADPH → 2-oxoadipate + NADP+ + NH3 in the cytosol. MAR04235 (EC 1.5.1.-), no gene assigned. Closed in the default model.
- glutaryl-CoA + H+ + ubiquinone → CO2 + crotonyl-CoA + ubiquinol in the mitochondria. MAR04242 (EC 1.3.8.6), encoded by GCDH. PMID 3081514. Closed in the default model.
- FAD + glutaryl-CoA + H+ → CO2 + crotonyl-CoA + FADH2 in the mitochondria. MAR04243 (EC 1.3.8.6), encoded by GCDH. Closed in the default model.
- H+ + tryptophan → CO2 + tryptamine in the cytosol. MAR06707 (EC 4.1.1.28), encoded by DDC.
- H2O + O2 + tryptamine → H+ + H2O2 + indole-3-acetaldehyde + NH3 in the cytosol. MAR06713 (EC 1.4.3.4, 1.4.3.22), encoded by AOC1 or MAOB or MAOA.
- H2O + indole-3-acetaldehyde + NAD+ → 2 H+ + indoleacetate + NADH in the cytosol. MAR06714 (EC 1.2.1.3), encoded by ALDH3A2 or ALDH2 or ALDH1B1 or ALDH9A1 or ALDH7A1.
- 5-hydroxy-L-tryptophan + O2 → 5-hydroxy-N-formylkynurenine in the cytosol. MAR06716 (EC 1.13.11.52), encoded by IDO1 or IDO2.
- 5-hydroxy-N-formylkynurenine + H2O → 5-hydroxykynurenine + formate + H+ in the cytosol. MAR06717 (EC 3.5.1.9), encoded by AFMID.
- 5-hydroxykynurenine + H+ → 5-hydroxykynurenamine + CO2 in the cytosol. MAR06718 (EC 4.1.1.28), encoded by DDC.
- 5-hydroxykynurenamine + O2 → 4,6-dihydroxyquinoline + H+ + H2O2 + NH3 in the cytosol. MAR06719 (EC 1.4.3.4), encoded by MAOB or MAOA.
- salsolinol + SAM → H+ + N-methylsalsolinol + SAH in the cytosol. MAR06736 (EC 2.1.1.6), encoded by COMT or LRRC51 or TOMT. PMID 10556560, 8891913, 10556560, 8891913, 10556560, 8891913, 10556560, 8891913. Closed in the default model.
- salsolinol-1-carboxylate → 1,2-dehydrosalsolinol + CO2 + 2 H+ in the cytosol. MAR06740 (EC 4.1.1.28), encoded by DDC. PMID 10556560, 8891913, 10556560, 8891913, 10556560, 8891913, 10556560, 8891913.
- 6,7-dihydroxy-1,2,3,4-tetrahydroisoquinoline + H2O → dopamine + formaldehyde in the cytosol. MAR06807, no gene assigned. PMID 8891913. Closed in the default model.
- 3,5-diiodo-L-thyronine + NADPH ⇌ 3-monoiodo-L-thyronine + iodide + NADP+ in the endoplasmic reticulum. MAR06849 (EC 1.97.1.10), encoded by DIO2 or DIO1.
- 3,5-diiodo-L-thyronine + iodide + NADP+ ⇌ NADPH + triiodothyronine in the endoplasmic reticulum. MAR06841 (EC 1.97.1.10), encoded by DIO2 or DIO1.
- 2-carboxy-2,3-dihydro-5,6-dihydroxyindole + H+ → L-dopaquinone in the cytosol. MAR06875, no gene assigned. PMID 11744399. Closed in the default model.
- 5-S-cysteinyldopa → cysteine + L-dopaquinone in the cytosol. MAR06877, no gene assigned. PMID 8931873, 8819121, 8819121, 8931873, 8819121, 8931873. Closed in the default model.
- O2 + phenylalanine → 2-phenylacetamide + CO2 + H2O in the cytosol. MAR07628 (EC 1.11.1.7), encoded by PRDX6 or EPX or PXDN or PXDNL or LPO.
- 2-phenylacetamide + H2O → H+ + NH3 + phenylacetate in the cytosol. MAR07756 (EC 3.5.1.4), encoded by FAAH2.
- ATP + CoA + phenylacetate → AMP + phenylacetyl-CoA + PPi in the cytosol. MAR08794, no gene assigned.
- glutamine + phenylacetyl-CoA → CoA + phenylacetylglutamine in the cytosol. MAR08795, no gene assigned.
- glycine + phenylacetyl-CoA → CoA + H+ + phenylacetylglycine in the cytosol. MAR08796 (EC 2.3.1.13), encoded by GLYAT. Closed in the default model.
- O2 + phenylalanine + tetrahydrobiopterin → 4alpha-hydroxytetrahydrobiopterin + tyrosine in the cytosol. MAR08539 (EC 1.14.16.1), encoded by PAH. Closed in the default model.
- 3,3-diiodo-L-thyronine + iodide + NADP+ → NADPH + triiodothyronine in the cytosol. MAR06826 (EC 1.97.1.10, 1.97.1.11), encoded by DIO3 or DIO2 or DIO1. Closed in the default model.
- iodide + NADP+ + triiodothyronine ⇌ NADPH + thyroxine in the cytosol. MAR06854 (EC 1.97.1.10), encoded by DIO2 or DIO1.
- 3,3-diiodo-L-thyronine + PAPS → 3,3-diiodo-L-thyronine-4-O-sulfate + H+ + PAP in the cytosol. MAR06829 (EC 2.8.2.-), encoded by NDST1 or UST or CHST10 or CHST8 or SULT4A1 or CHST5 or HS6ST1 or NDST4 or CHST4 or CHST7 or HS2ST1 or CHST9 or GAL3ST2 or NDST3 or NDST2 or HS6ST2 or SULT1B1 or CHST2 or GAL3ST3 or CHST6 or HS6ST3 or GAL3ST4 or SULT1C4 or SULT1C2. PMID 10199779, 9463486, 8767510, 11397879, 12039030.
- 3,3-diiodo-L-thyronine-4-O-sulfate + H2O → 3,3-diiodo-L-thyronine + H+ + sulfate in the cytosol. MAR06831 (EC 3.1.6.2), encoded by STS. PMID 8767510, 2765556, 7263841, 11861502, 3988241.
- 3,3-diiodo-L-thyronine + iodide + NADP+ → NADPH + reverse triiodthyronine in the cytosol. MAR06834 (EC 1.97.1.10), encoded by DIO2 or DIO1. Closed in the default model.
- PAPS + reverse triiodthyronine → 3,5,3-triiodothyronine-4-sulfate + H+ + PAP in the cytosol. MAR06838 (EC 2.8.2.-), encoded by SULT1B1 or SULT1C2. PMID 10199779, 9463486, 8767510, 11397879, 12039030.
- 3,5,3-triiodothyronine-4-sulfate + H2O → H+ + reverse triiodthyronine + sulfate in the cytosol. MAR06839 (EC 3.1.6.2), encoded by STS. PMID 3988241, 8767510, 2765556, 7263841, 11861502.
- 3,5-diiodo-L-thyronine + PAPS → 3,5-diiodo-L-thyronine-4-O-sulfate + H+ + PAP in the cytosol. MAR06844 (EC 2.8.2.-), encoded by SULT1B1 or SULT1C2. PMID 10199779, 9463486, 8767510, 11397879, 12039030.
- 3,5-diiodo-L-thyronine-4-O-sulfate + H2O → 3,5-diiodo-L-thyronine + H+ + sulfate in the cytosol. MAR06845 (EC 3.1.6.2), encoded by STS. PMID 3988241, 8767510, 2765556, 7263841, 11861502.
- 3-monoiodo-L-thyronine + PAPS → 3-monoiodo-L-thyronine-4-O-sulfate + H+ + PAP in the cytosol. MAR06850 (EC 2.8.2.-), encoded by SULT1B1 or SULT1C2. PMID 10199779, 9463486, 8767510, 11397879, 12039030.
- 3-monoiodo-L-thyronine-4-O-sulfate + H2O → 3-monoiodo-L-thyronine + H+ + sulfate in the cytosol. MAR06851 (EC 3.1.6.2), encoded by STS. PMID 3988241, 8767510, 2765556, 7263841, 11861502.